A KEGG organism pathway
Organism: Escherichia coli O18:K1:H7 IHE3034 (ExPEC) (Prokaryotes > Bacteria > Enterobacteria > Escherichia)
Genes are placed on KEGG's reference pathway by orthology. The organism may not use every step.

Reaction sequence 1 (genes listed for only part of it):
1. L-Aspartate => 4-Phospho-L-aspartate. ATP + L-Aspartate <=> ADP + 4-Phospho-L-aspartate (R00480, EC 2.7.2.4). Catalysed by aspartate kinase: lysC (ECOK1_4509); bifunctional aspartokinase / homoserine dehydrogenase 1: thrA (ECOK1_0002); bifunctional aspartokinase / homoserine dehydrogenase 2: metL (ECOK1_4408).
2. 4-Phospho-L-aspartate => L-Aspartate 4-semialdehyde. L-Aspartate 4-semialdehyde + Orthophosphate + NADP+ <=> 4-Phospho-L-aspartate + NADPH + H+ (R02291, EC 1.2.1.11). Catalysed by aspartate-semialdehyde dehydrogenase: asd (ECOK1_3858).
3. L-Aspartate 4-semialdehyde <=> L-Homoserine. L-Homoserine + NAD+ <=> L-Aspartate 4-semialdehyde + NADH + H+ (R01773, EC 1.1.1.3). Catalysed by bifunctional aspartokinase / homoserine dehydrogenase 1: thrA; bifunctional aspartokinase / homoserine dehydrogenase 2: metL. Alternatively: L-Homoserine + NADP+ <=> L-Aspartate 4-semialdehyde + NADPH + H+ (R01775, EC 1.1.1.3). Catalysed by bifunctional aspartokinase / homoserine dehydrogenase 1: thrA; bifunctional aspartokinase / homoserine dehydrogenase 2: metL.
4. L-Homoserine <=> O-Succinyl-L-homoserine. Succinyl-CoA + L-Homoserine <=> CoA + O-Succinyl-L-homoserine (R01777, EC 2.3.1.46). Catalysed by homoserine O-succinyltransferase/O-acetyltransferase: metA (ECOK1_4490).
5. O-Succinyl-L-homoserine => L-Cystathionine. O-Succinyl-L-homoserine + L-Cysteine <=> L-Cystathionine + Succinate (R03260, EC 2.5.1.48). Catalysed by cystathionine gamma-synthase: metB (ECOK1_4407).
6. From the product of step 3: L-Homoserine => O-Phospho-L-homoserine. ATP + L-Homoserine <=> ADP + O-Phospho-L-homoserine (R01771, EC 2.7.1.39). Catalysed by homoserine kinase: thrB (ECOK1_0003).
7. O-Phospho-L-homoserine => L-Cystathionine. Reaction R13363. No gene is listed for this step.
8. L-Cystathionine => L-Homocysteine. L-Cystathionine + H2O <=> L-Homocysteine + Ammonia + Pyruvate (R01286, EC 4.4.1.13). Catalysed by cysteine-S-conjugate beta-lyase: metC (ECOK1_3424); cysteine-S-conjugate beta-lyase: ECOK1_1089, ECOK1_3217, malY (ECOK1_1740).
9. L-Homocysteine => L-Methionine. 5-Methyltetrahydrofolate + L-Homocysteine <=> Tetrahydrofolate + L-Methionine (R00946, EC 2.1.1.13). Catalysed by 5-methyltetrahydrofolate--homocysteine methyltransferase: metH (ECOK1_4496). Alternatively: 5-Methyltetrahydropteroyltri-L-glutamate + L-Homocysteine <=> Tetrahydropteroyltri-L-glutamate + L-Methionine (R04405, EC 2.1.1.14). Catalysed by 5-methyltetrahydropteroyltriglutamate--homocysteine methyltransferase: metE (ECOK1_4279).

Reaction sequence 2:
1. L-Serine <=> O-Acetyl-L-serine. L-Serine + Acetyl-CoA <=> O-Acetyl-L-serine + CoA (R00586, EC 2.3.1.30). Catalysed by serine O-acetyltransferase: cysE (ECOK1_4051).
2. O-Acetyl-L-serine + Hydrogen sulfide => L-Cysteine. O-Acetyl-L-serine + Hydrogen sulfide <=> L-Cysteine + Acetate (R00897, EC 2.5.1.47). Catalysed by cysteine synthase: cysK (ECOK1_2731).

Reaction sequence 3 (genes listed for only part of it):
1. L-Methionine => S-Adenosyl-L-methionine. Orthophosphate + Diphosphate + S-Adenosyl-L-methionine <=> ATP + L-Methionine + H2O (R00177, EC 2.5.1.6). Catalysed by S-adenosylmethionine synthetase: metK (ECOK1_3330).
2. S-Adenosyl-L-methionine => S-Adenosyl-L-homocysteine. Reaction R10404. No gene is listed for this step.
3. S-Adenosyl-L-homocysteine => S-Ribosyl-L-homocysteine. S-Adenosyl-L-homocysteine + H2O <=> S-Ribosyl-L-homocysteine + Adenine (R00194, EC 3.2.2.9). Catalysed by adenosylhomocysteine nucleosidase: mtnN (ECOK1_0162).
4. S-Ribosyl-L-homocysteine => L-Homocysteine. S-Ribosyl-L-homocysteine <=> (S)-4,5-Dihydroxypentane-2,3-dione + L-Homocysteine (R01291, EC 4.4.1.21). Catalysed by S-ribosylhomocysteine lyase: luxS (ECOK1_3057).
5. L-Homocysteine => L-Cystathionine. Reaction R10305. No gene is listed for this step.
6. L-Cystathionine <=> L-Cysteine. Reaction R01001. No gene is listed for this step.

Further reactions:
  S-Adenosyl-L-methionine => S-Adenosylmethioninamine. S-Adenosyl-L-methionine + H+ <=> S-Adenosylmethioninamine + CO2 (R00178, EC 4.1.1.50). Catalysed by S-adenosylmethionine decarboxylase: speD (ECOK1_0122).
  S-Adenosylmethioninamine => 5'-Methylthioadenosine. S-Adenosylmethioninamine + Putrescine <=> 5'-Methylthioadenosine + Spermidine (R01920, EC 2.5.1.16). Catalysed by spermidine synthase: speE (ECOK1_0123).
  5'-Methylthioadenosine => 5-Methylthio-D-ribose. 5'-Methylthioadenosine + H2O <=> Adenine + 5-Methylthio-D-ribose (R01401, EC 3.2.2.9). Catalysed by adenosylhomocysteine nucleosidase: mtnN.
  5'-Methylthioadenosine => S-Methyl-5-thio-D-ribose 1-phosphate. 5'-Methylthioadenosine + Orthophosphate <=> Adenine + S-Methyl-5-thio-D-ribose 1-phosphate (R01402, EC 2.4.2.28). Catalysed by purine-nucleoside/S-methyl-5'-thioadenosine phosphorylase / adenosine deaminase: ECOK1_2939.
  4-Methylthio-2-oxobutanoic acid => L-Methionine. 4-Methylthio-2-oxobutanoic acid + L-Glutamate <=> L-Methionine + 2-Oxoglutarate (R07396, EC 2.6.1.57). Catalysed by aromatic-amino-acid transaminase: tyrB (ECOK1_4546).
  S-Adenosyl-L-methionine => S-Adenosyl-L-homocysteine. S-Adenosyl-L-methionine + DNA cytosine <=> S-Adenosyl-L-homocysteine + 5-Methylcytosine in DNA (R04858, EC 2.1.1.37). Catalysed by DNA (cytosine-5)-methyltransferase 1: dcm (ECOK1_2076).
  L-Homoserine => O-Acetyl-L-homoserine. Acetyl-CoA + L-Homoserine <=> CoA + O-Acetyl-L-homoserine (R01776, EC 2.3.1.31). Catalysed by homoserine O-succinyltransferase/O-acetyltransferase: metA.
  O-Acetyl-L-homoserine => L-Homocysteine. O-Acetyl-L-homoserine + Thiosulfate + Thioredoxin + H+ <=> L-Homocysteine + Sulfite + Thioredoxin disulfide + Acetate (R02026). Catalysed by cystathionine gamma-synthase: metB.
  O-Acetyl-L-homoserine => L-Cystathionine. O-Acetyl-L-homoserine + L-Cysteine <=> L-Cystathionine + Acetate (R03217, EC 2.5.1.48). Catalysed by cystathionine gamma-synthase: metB.
  O-Succinyl-L-homoserine => 2-Oxobutanoate. O-Succinyl-L-homoserine + H2O <=> 2-Oxobutanoate + Succinate + Ammonia (R00999, EC 2.5.1.48). Catalysed by cystathionine gamma-synthase: metB.
  2-Oxobutanoate <=> (S)-2-Aminobutanoate. (S)-2-Aminobutanoate + 2-Oxoglutarate <=> 2-Oxobutanoate + L-Glutamate (R10991, EC 2.6.1.42). Catalysed by branched-chain amino acid aminotransferase: ilvE (ECOK1_4217).
  (S)-2-Aminobutanoate => gamma-L-Glutamyl-L-2-aminobutyrate. ATP + L-Glutamate + (S)-2-Aminobutanoate <=> ADP + Orthophosphate + gamma-L-Glutamyl-L-2-aminobutyrate (R10993, EC 6.3.2.2). Catalysed by glutamate---cysteine ligase: gshA (ECOK1_3058).
  gamma-L-Glutamyl-L-2-aminobutyrate => Ophthalmate. ATP + gamma-L-Glutamyl-L-2-aminobutyrate + Glycine <=> ADP + Orthophosphate + Ophthalmate (R10994, EC 6.3.2.3). Catalysed by glutathione synthase: gshB (ECOK1_3335).
  O-Succinyl-L-homoserine => L-Homocysteine. O-Succinyl-L-homoserine + Hydrogen sulfide <=> L-Homocysteine + Succinate (R01288, EC 2.5.1.48). Catalysed by cystathionine gamma-synthase: metB.
  L-Cysteine <=> Pyruvate. L-Cysteine + H2O <=> Hydrogen sulfide + Pyruvate + Ammonia (R00782, EC 4.4.1.13). Catalysed by cysteine-S-conjugate beta-lyase: metC; cysteine-S-conjugate beta-lyase: ECOK1_1089, ECOK1_3217, malY.
  3-Sulfino-L-alanine => 3-Sulfinylpyruvate. 3-Sulfino-L-alanine + 2-Oxoglutarate <=> 3-Sulfinylpyruvate + L-Glutamate (R02619, EC 2.6.1.1). Catalysed by aspartate aminotransferase: aspC (ECOK1_0995).
  Mercaptopyruvate => 3-Mercaptolactate. 3-Mercaptolactate + NAD+ <=> Mercaptopyruvate + NADH + H+ (R03104, EC 1.1.1.27). Catalysed by L-lactate dehydrogenase: ECOK1_4554.
  Mercaptopyruvate => Pyruvate. Mercaptopyruvate + Thioredoxin <=> Hydrogen sulfide + Pyruvate + Thioredoxin disulfide (R03105, EC 2.8.1.2). Catalysed by thiosulfate/3-mercaptopyruvate sulfurtransferase: sseA (ECOK1_2869).
  L-Cysteine <=> Mercaptopyruvate. L-Cysteine + 2-Oxoglutarate <=> Mercaptopyruvate + Glutamate (R00896, EC 2.6.1.1). Catalysed by aspartate aminotransferase: aspC.
  L-Cysteate <=> 3-Sulfopyruvate. L-Cysteate + 2-Oxoglutarate <=> 3-Sulfopyruvate + L-Glutamate (R02433, EC 2.6.1.1). Catalysed by aspartate aminotransferase: aspC.
  L-Cysteine <=> D-Cysteine (R00903, EC 5.1.1.10). Catalysed by amino-acid racemase: ECOK1_3243.
  D-Cysteine => Pyruvate. D-Cysteine + H2O <=> Hydrogen sulfide + Ammonia + Pyruvate (R01874, EC 4.4.1.15). Catalysed by D-cysteine desulfhydrase: dcyD (ECOK1_2036).
  L-Cystine => Thiocysteine. L-Cystine + H2O <=> Pyruvate + Ammonia + Thiocysteine (R02408, EC 4.4.1.13). Catalysed by cysteine-S-conjugate beta-lyase: metC; cysteine-S-conjugate beta-lyase: ECOK1_1089, ECOK1_3217, malY.
  L-Serine => Dehydroalanine. L-Serine <=> Dehydroalanine + H2O (R00590, EC 4.3.1.17). Catalysed by L-serine dehydratase: sdaB (ECOK1_3173), sdaA (ECOK1_3539), sdaA (ECOK1_1931).
  O-Phospho-L-serine <=> 3-Phosphonooxypyruvate. O-Phospho-L-serine + 2-Oxoglutarate <=> 3-Phosphonooxypyruvate + L-Glutamate (R04173, EC 2.6.1.52). Catalysed by phosphoserine aminotransferase: serC (ECOK1_0974).
  3-Phosphonooxypyruvate <=> 3-Phospho-D-glycerate. 3-Phospho-D-glycerate + NAD+ <=> 3-Phosphonooxypyruvate + NADH + H+ (R01513, EC 1.1.1.95). Catalysed by D-3-phosphoglycerate dehydrogenase / 2-oxoglutarate reductase: ECOK1_3215, serA (ECOK1_3299).
  O-Phospho-L-serine => L-Cysteine. O-Phospho-L-serine + Hydrogen sulfide <=> L-Cysteine + Orthophosphate (R07274, EC 2.5.1.47). Catalysed by cysteine synthase: cysK.
  O-Acetyl-L-serine => S-Sulfo-L-cysteine. O-Acetyl-L-serine + Thiosulfate <=> S-Sulfo-L-cysteine + Acetate (R03132, EC 2.5.1.144). Catalysed by S-sulfo-L-cysteine synthase (O-acetyl-L-serine-dependent): cysM (ECOK1_2737).
  L-Methionine S-oxide => L-Methionine. L-Methionine + Thioredoxin disulfide + H2O <=> L-Methionine S-oxide + Thioredoxin (R02025, EC 1.8.4.14). Catalysed by L-methionine (R)-S-oxide reductase: ECOK1_1949.
  (2R)-3-Sulfolactate <=> 3-Sulfopyruvate. (2R)-3-Sulfolactate + NAD+ <=> 3-Sulfopyruvate + NADH + H+ (R07136, EC 1.1.1.37). Catalysed by malate dehydrogenase: mdh (ECOK1_3649).

The pathway described above: Cysteine and methionine metabolism - Escherichia coli O18:K1:H7 IHE3034 (ExPEC)
KEGG pathway eih00270
Class: Metabolism > Amino acid metabolism

Modules complete in this genome:
  Cysteine biosynthesis, serine => cysteine (M00021)
  Methionine biosynthesis, aspartate => homoserine => methionine (M00017)
